One subsystem of AGORA2 Staphylococcus pseudintermedius HKU10 03, a genome-scale metabolic model of Staphylococcus pseudintermedius HKU10 03, version 2.01: 8 reactions and 12 genes.

- 2-Oxoglutarate + H+ + NADH <-> 2-hydroxyglutarate + NAD+ in the cytosol. 2-hydroxyglutarate dehydrogenase (EC 1.1.99.2), encoded by serA.
- Acetoacetyl-CoA + Acetate <-> Acetoacetate + Acetyl-CoA in the cytosol. Acetyl-CoA:acetoacetyl-CoA transferase, reversible (EC 2.8.3.8), encoded by SPSINT_RS11595 and unknown gene.
- Acetate + Butanoyl-CoA <-> Acetyl-CoA + Butyrate in the cytosol. Acetyl-CoA:butyrate-CoA transferase, reversible (EC 2.8.3.8), encoded by unknown gene and SPSINT_RS11595.
- ATP + Butyrate <-> ADP + Butanoyl phosphate in the cytosol. Butyrate kinase, reversible (EC 2.7.2.7), encoded by SPSINT_RS06135 or WP_014613847.1.
- Butanoyl-CoA + phosphate <-> Butanoyl phosphate + CoA in the cytosol. Phosphate butyryltransferase (EC 2.3.1.19), encoded by SPSINT_RS06140.
- (S)-2-Acetolactate + H+ -> (R)-Acetoin + CO2 in the cytosol. acetolactate decarboxylase (EC 4.1.1.5), encoded by P3U61_RS00985 or SPSINT_RS01200 or WP_015728611.1 or SPSINT_RS11450.
- FAD + glutaryl-CoA(5-) + H+ -> crotonoyl-CoA(4-) + CO2 + FADH2 in the cytosol. glutaryl-CoA dehydrogenase (EC 1.3.8.6), encoded by WP_015729736.1 or SPSINT_RS11605.
- crotonoyl-CoA(4-) + H+ + NADH <-> Butanoyl-CoA + NAD+ in the cytosol. acyl-CoA dehydrogenase (butanoyl-CoA) (EC 1.3.8.1), encoded by SPSINT_RS09965.

Subsystem: Butanoate metabolism